tRNA charging in Pseudomonas putida KT2440
Subsystem of iJN1462 (nk17111025-hub/ATCC23270-GEM), a genome-scale metabolic model of Pseudomonas putida KT2440. It holds 21 reactions and 22 genes.
The model file names no subsystems; reactions are grouped by the subsystem or pathway that their identifiers have in BiGG, VMH, KEGG or MetaCyc, so a group may be only a fragment of its pathway.

1. Alanyl tRNA synthetase (ALATRS), EC 6.1.1.7
   L_Alanine + ATP + tRNA_Ala → L Alanyl tRNA Ala + AMP + Diphosphate  (cytosol)
   Genes: alaS [PP_4474]

2. Arginyl tRNA synthetase (ARGTRS), EC 6.1.1.19
   L_Arginine + ATP + tRNA_Arg → AMP + L Arginyl tRNA Arg + Diphosphate  (cytosol)
   Genes: argS [PP_5089]

3. Aspartyl tRNA synthetase (ASPTRS), EC 6.1.1.12, 6.1.1.23
   L_Aspartate + ATP + tRNA_Asp → AMP + L Aspartyl tRNA Asp + Diphosphate  (cytosol)
   Genes: aspS [PP_1213]

4. Cysteinyl tRNA synthetase (CYSTRS), EC 6.1.1.15, 6.1.1.16
   ATP + L_Cysteine + tRNA_Cys → AMP + L Cysteinyl tRNA Cys + Diphosphate  (cytosol)
   Genes: cysS [PP_2905]

5. Glutaminyl tRNA synthetase (GLNTRS), EC 6.1.1.18
   ATP + L_Glutamine + tRNA_Gln → AMP + L Glutaminyl tRNA Gln + Diphosphate  (cytosol)
   Genes: glnS [PP_2904]

6. Glycyl tRNA synthetase (GLYTRS), EC 6.1.1.14
   ATP + Glycine + tRNA_Gly → AMP + Glycyl tRNA Gly + Diphosphate  (cytosol)
   Genes: glyS [PP_0060] and glyQ [PP_0061]

7. Histidyl tRNA synthetase (HISTRS), EC 6.1.1.21
   ATP + L_Histidine + tRNA_His → AMP + L Histidyl tRNA His + Diphosphate  (cytosol)
   Genes: hisS [PP_0854]

8. Isoleucyl tRNA synthetase (ILETRS), EC 6.1.1.5
   ATP + L_Isoleucine + tRNA_Ile → AMP + L Isoleucyl tRNA Ile + Diphosphate  (cytosol)
   Genes: ileS [PP_0603]

9. Leucyl tRNA synthetase (LEUTRS), EC 6.1.1.4
   ATP + L_Leucine + tRNA_Leu → AMP + L Leucyl tRNA Leu + Diphosphate  (cytosol)
   Genes: leuS [PP_4794]

10. Lysyl tRNA synthetase (LYSTRS), EC 6.1.1.6
   ATP + L_Lysine + tRNA_Lys → AMP + L Lysine tRNA Lys + Diphosphate  (cytosol)
   Genes: lysS [PP_1496]

11. Methionyl tRNA synthetase (METTRS), EC 6.1.1.10
   ATP + L_Methionine + tRNA_Met → AMP + L Methionyl tRNA Met + Diphosphate  (cytosol)
   Genes: metG [PP_1097]

12. Methionyl tRNA formyltransferase (FMETTRS), EC 2.1.2.9
   10_Formyltetrahydrofolate + L Methionyl tRNA Met → N Formylmethionyl tRNA + H + 5 6 7 8 Tetrahydrofolate  (cytosol)
   Genes: fmt [PP_0067]

13. Phenylalanyl tRNA synthetase (PHETRS), EC 6.1.1.20
   ATP + L_Phenylalanine + tRNA_Phe → AMP + L Phenylalanyl tRNA Phe + Diphosphate  (cytosol)
   Genes: pheS [PP_2469] and pheT [PP_2470]

14. Prolyl tRNA synthetase (PROTRS), EC 6.1.1.15
   ATP + L_Proline + tRNA_Pro → AMP + Diphosphate + L Prolyl tRNA Pro  (cytosol)
   Genes: proS [PP_1205]

15. Seryl tRNA synthetase (SERTRS), EC 6.1.1.11
   ATP + L_Serine + tRNA_Ser → AMP + Diphosphate + L Seryl tRNA Ser  (cytosol)
   Genes: serS [PP_4000]

16. Seryl tRNA synthetase selenocystein (SERTRS2), EC 6.1.1.11
   ATP + L_Serine + tRNA_SeCys → AMP + Diphosphate + L Seryl tRNA Sec  (cytosol)
   Genes: serS [PP_4000]

17. selenocysteine synthase (SELCYSS), EC 2.9.1.1
   Selenophosphate + L Seryl tRNA Sec → H + Phosphate + L Selenocysteinyl tRNA Sec  (cytosol)
   Genes: selA [PP_0493]

18. Threonyl tRNA synthetase (THRTRS), EC 6.1.1.3
   ATP + L_Threonine + tRNA_Thr → AMP + Diphosphate + L Threonyl tRNA Thr  (cytosol)
   Genes: thrS [PP_2465]

19. Tryptophanyl tRNA synthetase (TRPTRS), EC 6.1.1.2
   ATP + tRNA_Trp + L_Tryptophan → AMP + Diphosphate + L Tryptophanyl tRNA Trp  (cytosol)
   Genes: trpS [PP_1311]

20. tyrosyl tRNA synthetase (TYRTRS), EC 6.1.1.1
   ATP + tRNA_Tyr + L_Tyrosine → AMP + Diphosphate + L Tyrosyl tRNA Tyr  (cytosol)
   Genes: tyrS [PP_0436]

21. Valyl tRNA synthetase (VALTRS), EC 6.1.1.9
   ATP + tRNA_Val + L_Valine → AMP + Diphosphate + L Valyl tRNA Val  (cytosol)
   Genes: valS [PP_0977]

Genes: alaS, argS, aspS, cysS, fmt, glnS, glyS, glyQ, hisS, ileS, leuS, lysS, metG, pheS, pheT, proS, selA, serS, thrS, trpS, tyrS, valS